One subsystem of B_fragilis_HM_712 (behzadk/ParaGEM), a genome-scale metabolic model of an organism or community that the file does not name: 23 reactions and 26 genes.
The model file names no subsystems; reactions are grouped by the subsystem or pathway that their identifiers have in BiGG, VMH, KEGG or MetaCyc, so a group may be only a fragment of its pathway.

1. 3-deoxy-D-arabino-heptulosonate 7-phosphate synthetase, EC 2.5.1.54
   D-Erythrose 4-phosphate + H2O + Phosphoenolpyruvate => 2-Dehydro-3-deoxy-D-arabino-heptonate 7-phosphate + Phosphate  (cytosol)
   Genes: EIY42916_1 or EIY46338_1

2. 3-dehydroquinate synthase, EC 4.2.3.4
   2-Dehydro-3-deoxy-D-arabino-heptonate 7-phosphate => 3-Dehydroquinate + Phosphate  (cytosol)
   Genes: EIY51283_1 or EIY53916_1

3. 3-dehydroquinate dehydratase, irreversible, EC 4.2.1.10
   3-Dehydroquinate => 3-Dehydroshikimate + H2O  (cytosol)
   Genes: EIY41240_1

4. Shikimate dehydrogenase, EC 1.1.1.282
   3-Dehydroshikimate + H+ + NADPH <=> NADP+ + Shikimate  (cytosol)
   Genes: EIY51448_1

5. Shikimate kinase, EC 2.7.1.71
   ATP + Shikimate => ADP + H+ + Shikimate 5-phosphate  (cytosol)
   Genes: EIY53916_1

6. 3-phosphoshikimate 1-carboxyvinyltransferase, EC 2.5.1.19
   Phosphoenolpyruvate + Shikimate 5-phosphate <=> 5-O-(1-Carboxyvinyl)-3-phosphoshikimate + Phosphate  (cytosol)
   Genes: EIY51277_1

7. Chorismate synthase, EC 4.2.3.5
   5-O-(1-Carboxyvinyl)-3-phosphoshikimate => Chorismate + Phosphate  (cytosol)
   Genes: EIY43217_1

8. Anthranilate synthase, EC 4.1.3.27
   Chorismate + L-Glutamine => Anthranilate + L-Glutamate + H+ + Pyruvate  (cytosol)
   Genes: EIY46415_1 or EIY46416_1 or (EIY46416_1 and EIY47357_1)

9. Anthranilate phosphoribosyltransferase, EC 2.4.2.18
   Anthranilate + 5-Phospho-alpha-D-ribose 1-diphosphate => Diphosphate + N-(5-Phospho-D-ribosyl)anthranilate  (cytosol)
   Genes: EIY46415_1 or EIY46416_1 or EIY46417_1

10. Phosphoribosylanthranilate isomerase (irreversible), EC 5.3.1.24
   N-(5-Phospho-D-ribosyl)anthranilate => 1-(2-Carboxyphenylamino)-1-deoxy-D-ribulose 5-phosphate  (cytosol)
   Genes: EIY46419_1

11. Indole-3-glycerol-phosphate synthase, EC 4.1.1.48
   1-(2-Carboxyphenylamino)-1-deoxy-D-ribulose 5-phosphate + H+ => C'-(3-Indolyl)-glycerol 3-phosphate + CO2 + H2O  (cytosol)
   Genes: EIY46418_1

12. Tryptophan synthase (indoleglycerol phosphate), EC 4.2.1.20
   C'-(3-Indolyl)-glycerol 3-phosphate + L-Serine => Glyceraldehyde 3-phosphate + H2O + L-Tryptophan  (cytosol)
   Genes: EIY46420_1 or (EIY46414_1 and EIY46420_1) or (EIY46420_1 and EIY50416_1)

13. Tryptophan synthase (indoleglycerol phosphate), EC 4.2.1.20
   C'-(3-Indolyl)-glycerol 3-phosphate => Glyceraldehyde 3-phosphate + Indole  (cytosol)
   Genes: EIY46420_1

14. Tryptophan synthase (indole), EC 4.2.1.20
   Indole + L-Serine => H2O + L-Tryptophan  (cytosol)
   Genes: EIY46414_1 or EIY50416_1

15. Phenylalanine transaminase, EC 2.6.1.9
   2-Oxoglutarate + L-Phenylalanine <=> L-Glutamate + Phenylpyruvate  (cytosol)
   Genes: EIY42915_1 or EIY46406_1 or EIY53346_1

16. Tyrosine transaminase, EC 2.6.1.1, 2.6.1.5, 2.6.1.57
   2-Oxoglutarate + L-Tyrosine <=> 3-(4-Hydroxyphenyl)pyruvate + L-Glutamate  (cytosol)
   Genes: EIY42915_1 or EIY46406_1 or EIY53346_1

17. Indolepyruvate ferredoxin oxidoreductase (hydroxyphenylpyvurate)
   3-(4-Hydroxyphenyl)pyruvate + CoA + Ferredoxin (oxidized form 4:2) <=> CO2 + H+ + 4 Hydroxyphenylacetyl CoA C29H42N7O18P3S + Ferredoxin (reduced form 4:2)  (cytosol)
   Genes: EIY49308_1 and EIY49309_1 and EIY49311_1 and EIY49312_1

18. Indolepyruvate ferredoxin oxidoreductase (phenylpyvurate)
   CoA + Phenylpyruvate + Ferredoxin (oxidized form 4:2) <=> CO2 + H+ + Phenylacetyl-CoA + Ferredoxin (reduced form 4:2)  (cytosol)
   Genes: EIY49308_1 and EIY49309_1 and EIY49311_1 and EIY49312_1

19. Indolepyruvate ferredoxin oxidoreductase
   CoA + Indolepyruvate + Ferredoxin (oxidized form 4:2) <=> CO2 + H+ + Ferredoxin (reduced form 4:2) + S-2-(indol-3-yl)acetyl-CoA  (cytosol)
   Genes: EIY49308_1 and EIY49309_1 and EIY49311_1 and EIY49312_1

20. Chorismate mutase, EC 5.4.99.5
   Chorismate => Prephenate  (cytosol)
   Genes: EIY42914_1 or EIY42916_1 or EIY42917_1

21. Prephenate dehydrogenase, EC 1.3.1.12
   NAD+ + Prephenate => 3-(4-Hydroxyphenyl)pyruvate + CO2 + NADH  (cytosol)
   Genes: EIY42917_1

22. Prephenate dehydratase, EC 4.2.1.91
   H+ + Prephenate => CO2 + H2O + Phenylpyruvate  (cytosol)
   Genes: EIY42914_1

23. Indole 3 pyruvate decarboxylase, EC 4.1.1.74
   H+ + Indolepyruvate <=> CO2 + Indole 3 acetaldehyde  (cytosol)

Subsystem: Tyrosine, Tryptophan, and Phenylalanine Metabolism